Cardiolipin Biosynthesis CL(10:0/14:0/16:0/22:1(9Z)) (PW004088)

Organism: Saccharomyces cerevisiae S288C
Source: YMDB

Proteins:
Probable 1-acyl-sn-glycerol-3-phosphate acyltransferase (SLC1, YDL052C, P33333); Glycerol-3-phosphate O-acyltransferase 1 (GPT1, YBL011W, P32784); Glycerol-3-phosphate O-acyltransferase 2 (GPT2, YKR067W, P36148); Lysophospholipid acyltransferase (ALE1, YOR175C, Q08548); CDP-diacylglycerol--glycerol-3-phosphate 3-phosphatidyltransferase (PGS1, YCL004W, P25578); Phosphatidate cytidylyltransferase (CDS1, YBR029C, P38221); Cardiolipin synthase (CRD1, YDL142C, Q07560); Lipase 5 (TGL5, YOR081C, Q12043); Lipase 4 (TGL4, YKR089C, P36165); Phosphatidylglycerophosphatase GEP4, mitochondrial (GEP4, YHR100C, P38812); Taz1p (N1NWI7); Cld1p (N1P9W4); Mitochondrial distribution and morphology protein 35 (MDM35, YKL053C-A, O60200); Mitochondrial distribution and morphology protein 10 (MDM10, YAL010C, P18409); Maintenance of mitochondrial morphology protein 1 (MMM1, YLL006W, P41800); Mitochondrial distribution and morphology protein 34 (MDM34, YGL219C, P53083); Phosphatidate cytidylyltransferase, mitochondrial (TAM41, YGR046W, P53230); Protein UPS1, mitochondrial (UPS1, YLR193C, Q05776); Lysophosphatidic acid:oleoyl-CoA acyltransferase 1 (LOA1, YPR139C, Q06508); Mitochondrial distribution and morphology protein 12 (MDM12, YOL009C, Q92328)

Metabolites:
Coenzyme A; Glycerol 3-phosphate; Pyrophosphate; LPA(16:0/0:0); Cytidine triphosphate; Palmityl-CoA; Dihydroxyacetone phosphate; Cytidine monophosphate; NADPH; NADP; hexadec-2-enoyl-CoA; palmitoyl-CoA; hydron; water; phosphate; PA(16:0/16:1(9Z)); CL(10:0/14:0/16:0/22:1(9Z)); 1-MLCL(0:0/10:0/14:0/16:0); 2-MLCL(10:0/14:0/16:0/0:0); CDP-DG(10:0/14:0); CDP-DG(16:0/22:1(9Z)); PA(10:0/14:0); PGP(16:0/16:0); PG(16:0/16:0); Glycerone phosphate

Reactions of these enzymes among the pathway's metabolites:
1. PA(10:0/14:0) + Hydrogen Ion + Cytidine triphosphate => Pyrophosphate + CDP-DG(10:0/14:0); enzyme: Phosphatidate cytidylyltransferase (CDS1), Phosphatidate cytidylyltransferase, mitochondrial (TAM41)
2. CDP-DG(10:0/14:0) + Glycerol 3-phosphate => PGP(16:0/16:0) + Hydrogen Ion + Cytidine monophosphate; enzyme: CDP-diacylglycerol--glycerol-3-phosphate 3-phosphatidyltransferase (PGS1)
3. PGP(16:0/16:0) + water => phosphate + PG(16:0/16:0); enzyme: Phosphatidylglycerophosphatase GEP4, mitochondrial (GEP4)
4. PG(16:0/16:0) + CDP-DG(16:0/22:1(9Z)) => Cytidine monophosphate + Hydrogen Ion + CL(10:0/14:0/16:0/22:1(9Z)); enzyme: Cardiolipin synthase (CRD1)
5. CL(10:0/14:0/16:0/22:1(9Z)) => 1-MLCL(0:0/10:0/14:0/16:0); enzyme: Cld1p (N1P9W4)
6. 2-MLCL(10:0/14:0/16:0/0:0) => CL(10:0/14:0/16:0/22:1(9Z)); enzyme: Taz1p (N1NWI7)